Pathway: Propanoate metabolism - Chlamydia trachomatis F/SW4
KEGG pathway cfs00640
Organism: Chlamydia trachomatis F/SW4 (Prokaryotes > Bacteria > Chlamydiota > Chlamydia)
Projected from a reference pathway through KEGG orthologs, so not all of it need apply to this organism.
Class: Metabolism > Carbohydrate metabolism

## Reactions
* Thiamin diphosphate + 2-Oxobutanoate => 2-(alpha-Hydroxypropyl)thiamine diphosphate. 2-Oxobutanoate + Thiamin diphosphate <=> 2-(alpha-Hydroxypropyl)thiamine diphosphate + CO2 (R10996, EC 1.2.4.4). Catalysed by 2-oxoisovalerate dehydrogenase E1 component: FSW4_3451.
* 2-(alpha-Hydroxypropyl)thiamine diphosphate + Enzyme N6-(lipoyl)lysine <=> Enzyme N6-(S-propyldihydrolipoyl)lysine + Thiamin diphosphate (R10997, EC 1.2.4.4). Catalysed by 2-oxoisovalerate dehydrogenase E1 component: FSW4_3451.
* Enzyme N6-(dihydrolipoyl)lysine => Enzyme N6-(lipoyl)lysine. Enzyme N6-(dihydrolipoyl)lysine + NAD+ <=> Enzyme N6-(lipoyl)lysine + NADH + H+ (R07618, EC 1.8.1.4). Catalysed by dihydrolipoyl dehydrogenase: lpdA (FSW4_5671).
* Acetyl-CoA => Malonyl-CoA. ATP + Acetyl-CoA + HCO3- <=> ADP + Orthophosphate + Malonyl-CoA (R00742, EC 6.4.1.2). Catalysed by acetyl-CoA carboxylase, biotin carboxylase subunit: accC (FSW4_1251); acetyl-CoA carboxylase carboxyl transferase subunit alpha: accA (FSW4_2671); acetyl-CoA carboxylase carboxyl transferase subunit beta: accD (FSW4_2951); acetyl-CoA carboxylase biotin carboxyl carrier protein: accB (FSW4_1241).
* Succinate <=> Succinyl-CoA. ATP + Succinate + CoA <=> ADP + Orthophosphate + Succinyl-CoA (R00405, EC 6.2.1.5). Catalysed by succinyl-CoA synthetase alpha subunit: sucD (FSW4_8371); succinyl-CoA synthetase beta subunit: sucC (FSW4_8361).
